Beta oxidation of poly-unsaturated fatty acids (mitochondrial) in Homo sapiens
Subsystem of blankName (saracardoso/Metabolic_Models), a genome-scale metabolic model of Homo sapiens. It holds 22 reactions and 11 genes.

- 3-oxo-10(R)-hydroxy-octadeca-(6E,8E,12Z)-trienoate + CoA => 8(R)-hydroxy-hexadeca-(4E,6E,10Z)-trienoate + acetyl-CoA in the mitochondria. MAR01174 (EC 2.3.1.16, 1.1.1.211), encoded by HADHA and HADHB and ACAA2. PMID 11356170.
- 8(R)-hydroxy-hexadeca-(4E,6E,10Z)-trienoate + O2 => 8(R)-hydroxy-hexadeca-(2E,4E,6E,10Z)-tetraenoate + H2O2 in the mitochondria. MAR01175 (EC 1.3.3.6), encoded by ACOX3 or ACOX1. PMID 11356170.
- 8(R)-hydroxy-hexadeca-(2E,4E,6E,10Z)-tetraenoate + H+ + NADPH => 8(R)-hydroxy-hexadeca-(2E,6E,10Z)-trienoate + NADP+ in the mitochondria. MAR01176 (EC 1.3.1.34), encoded by DECR1 or DECR2. PMID 11356170.
- 8(R)-hydroxy-hexadeca-(2E,6E,10Z)-trienoate + H2O => 3(S),8(R)-dihydroxy-(6E,10Z)-hexadecadienoate in the mitochondria. MAR01177 (EC 4.2.1.17), encoded by HADHA and EHHADH and ECHS1. PMID 11356170.
- 3(S),8(R)-dihydroxy-(6E,10Z)-hexadecadienoate + NAD+ => 3-oxo-8(R)-hydroxy-hexadeca-(6E,10Z)-dienoate + H+ + NADH in the mitochondria. MAR01178 (EC 1.1.1.35, 1.1.1.211), encoded by HSD17B10 and HADHA and HADH. PMID 11356170.
- 3-oxo-8(R)-hydroxy-hexadeca-(6E,10Z)-dienoate + CoA => 6(R)-hydroxy-tetradeca-(4E,8Z)-dienoate + acetyl-CoA in the mitochondria. MAR01179 (EC 2.3.1.16, 1.1.1.211), encoded by HADHA and HADHB and ACAA2. PMID 11356170.
- 6(R)-hydroxy-tetradeca-(4E,8Z)-dienoate + O2 => 6(R)-hydroxy-tetradeca-(2E,4E,8Z)-trienoate + H2O2 in the mitochondria. MAR01180 (EC 1.3.3.6), encoded by ACOX3 or ACOX1. PMID 11356170.
- 6(R)-hydroxy-tetradeca-(2E,4E,8Z)-trienoate + H+ + NADPH <=> 6(R)-hydroxy-tetradeca-(2E,8Z)-dienoate + NADP+ in the mitochondria. MAR01181 (EC 1.3.1.34), encoded by DECR1 or DECR2. PMID 11356170.
- 6(R)-hydroxy-tetradeca-(2E,8Z)-dienoate + H2O => 3(S),6(R)-dihydroxy-tetradec-(8Z)-enoate in the mitochondria. MAR01182 (EC 4.2.1.17), encoded by HADHA and EHHADH and ECHS1. PMID 11356170.
- 3(S),6(R)-dihydroxy-tetradec-(8Z)-enoate + NAD+ => 3-oxo-6(R)-hydroxy-tetradec-8-cis-enoate + H+ + NADH in the mitochondria. MAR01183 (EC 1.1.1.35, 1.1.1.211), encoded by HSD17B10 and HADHA and HADH. PMID 11356170.
- 3-oxo-6(R)-hydroxy-tetradec-8-cis-enoate + CoA => 4(R)-hydroxy-dodec-(6Z)-enoate + acetyl-CoA in the mitochondria. MAR01184 (EC 2.3.1.16, 1.1.1.211), encoded by HADHA and HADHB and ACAA2. PMID 11356170.
- 3-oxo-8(S)-hydroxy-hexadeca-(6E,10Z)-dienoate + CoA <=> 6(S)-hydroxy-tetradeca-(4E,8Z)-dienoate + acetyl-CoA in the mitochondria. MAR01221 (EC 2.3.1.16, 1.1.1.211), encoded by HADHA and HADHB and ACAA2. PMID 11356170.
- 6(S)-hydroxy-tetradeca-(4E,8Z)-dienoate + O2 => 6(S)-hydroxy-tetradeca-(2E,4E,8Z)-trienoate + H2O2 in the mitochondria. MAR01223 (EC 1.3.3.6), encoded by ACOX3 or ACOX1. PMID 11356170.
- 6(S)-hydroxy-tetradeca-(2E,4E,8Z)-trienoate + H+ + NADPH <=> 6(S)-hydroxy-tetradeca-(2E,8Z)-dienoate + NADP+ in the mitochondria. MAR01222 (EC 1.3.1.34), encoded by DECR1 or DECR2. PMID 11356170.
- 6(S)-hydroxy-tetradeca-(2E,8Z)-dienoate + H2O => 3(S),6(S)-dihydroxy-tetradec-(8Z)-enoate in the mitochondria. MAR01224 (EC 4.2.1.17), encoded by HADHA and EHHADH and ECHS1. PMID 11356170.
- 3(S),6(S)-dihydroxy-tetradec-(8Z)-enoate + NAD+ => 3-oxo-6(S)-hydroxy-tetradec-(8Z)-enoate + H+ + NADH in the mitochondria. MAR01225 (EC 1.1.1.35, 1.1.1.211), encoded by HSD17B10 and HADHA and HADH. PMID 11356170.
- 3-oxo-6(S)-hydroxy-tetradec-(8Z)-enoate + CoA => 4(S)-hydroxy-dodec-(6Z)-enoate + acetyl-CoA in the mitochondria. MAR01226 (EC 2.3.1.16, 1.1.1.211), encoded by HADHA and HADHB and ACAA2. PMID 11356170.
- 3-oxo-10(S)-hydroxy-octadeca-(6E,8E,12Z)-trienoate + CoA => 8(S)-hydroxy-hexadeca-(4E,6E,10Z)-trienoate + acetyl-CoA in the mitochondria. MAR01216 (EC 2.3.1.16, 1.1.1.211), encoded by HADHA and HADHB and ACAA2. PMID 11356170.
- 8(S)-hydroxy-hexadeca-(4E,6E,10Z)-trienoate + O2 => 8(S)-hydroxy-hexadeca-(2E,4E,6E,10Z)-tetraenoate + H2O2 in the mitochondria. MAR01217 (EC 1.3.3.6), encoded by ACOX3 or ACOX1. PMID 11356170.
- 8(S)-hydroxy-hexadeca-(2E,4E,6E,10Z)-tetraenoate + H+ + NADPH => 8(S)-hydroxy-hexadeca-(2E,6E,10Z)-trienoate + NADP+ in the mitochondria. MAR01218 (EC 1.3.1.34), encoded by DECR1 or DECR2. PMID 11356170.
- 3(S),8(S)-dihydroxy-(6E,10Z)-hexadecadienoate <=> 8(S)-hydroxy-hexadeca-(2E,6E,10Z)-trienoate + H2O in the mitochondria. MAR01219 (EC 4.2.1.17), encoded by HADHA and EHHADH and ECHS1. PMID 11356170.
- 3(S),8(S)-dihydroxy-(6E,10Z)-hexadecadienoate + NAD+ <=> 3-oxo-8(S)-hydroxy-hexadeca-(6E,10Z)-dienoate + H+ + NADH in the mitochondria. MAR01220 (EC 1.1.1.35, 1.1.1.211), encoded by HSD17B10 and HADHA and HADH. PMID 11356170.